Lactobacillus delbrueckii subsp. lactis DSM 20072 (Tjmoutinho/Lactobacillus): Ubiquinone and other terpenoid-quinone biosynthesis
Organism: Lactobacillus delbrueckii subsp. lactis DSM 20072
6 reactions.
The model file names no subsystems; reactions are grouped by the subsystem or pathway that their identifiers have in BiGG, VMH, KEGG or MetaCyc, so a group may be only a fragment of its pathway.

1. all-trans-octaprenyl-diphosphate:4-hydroxybenzoate 3-octaprenyltransferase, EC 2.5.1.-, 2.5.1.39
   4-Hydroxybenzoate + Farnesylfarnesylgeraniol => PPi + H+ + 3-Octaprenyl-4-hydroxybenzoate  (cytosol)

2. 3-octaprenyl-4-hydroxybenzoate carboxy-lyase, EC 4.1.1.-
   H+ + 3-Octaprenyl-4-hydroxybenzoate => CO2 + 2-Octaprenylphenol  (cytosol)

3. S-adenosyl-L-methionine:3-(all-trans-octaprenyl)benzene-1,2-diol 2-O-methyltransferase, EC 2.1.1.222
   S-Adenosyl-L-methionine + 2-Octaprenyl-6-hydroxyphenol => S-Adenosyl-homocysteine + H+ + 2-Octaprenyl-6-methoxyphenol  (cytosol)

4. rxn03397_c, EC 2.1.1.201
   S-Adenosyl-L-methionine + 2-Octaprenyl-6-methoxy-1,4-benzoquinone => S-Adenosyl-homocysteine + H+ + 2-Octaprenyl-3-methyl-6-methoxy-1,4-benzoquinone  (cytosol)

5. 2-Octaprenyl-3-methyl-6-methoxy-1,4-benzoquinone ,NADPH2:oxygen oxidoreductase, EC 1.14.13.-
   NADPH + O2 + H+ + 2-Octaprenyl-3-methyl-6-methoxy-1,4-benzoquinone => H2O + NADP + 2-Octaprenyl-3-methyl-5-hydroxy-6-methoxy-1,4-benzoquinone  (cytosol)

6. 3-demethylubiquinone-9 3-o-methyltransferase, EC 2.1.1.64
   S-Adenosyl-L-methionine + 2-Octaprenyl-3-methyl-5-hydroxy-6-methoxy-1,4-benzoquinone => S-Adenosyl-homocysteine + H+ + Ubiquinone-8  (cytosol)